Glutamate metabolism in Escherichia coli P0302308 13
Subsystem of AGORA2 Escherichia coli P0302308 13, a genome-scale metabolic model of Escherichia coli P0302308 13, version 2.01. It holds 11 reactions and 18 genes.

1. glutamate racemase (GLUR), EC 5.1.1.3
   D-Glutamate ⇌ L-glutamate  (cytosol)
   Genes: 1116161.3.4529.peg

2. 4-aminobutyrate transaminase (ABTAr), EC 2.6.1.19
   4-Aminobutanoate + 2-Oxoglutarate ⇌ L-glutamate + Succinic semialdehyde  (cytosol)
   Genes: ECP030230813_RS16335 or ECP030230813_RS09555

3. L-Alanine Transaminase (ALATA_L), EC 2.6.1.2
   2-Oxoglutarate + L-alanine ⇌ L-glutamate + Pyruvate  (cytosol)
   Genes: 1116161.3.2746.peg

4. Glutamine Synthetase (GLNS), EC 6.3.1.2
   ATP + L-glutamate + Ammonium → ADP + L-glutamine + H+ + phosphate  (cytosol)
   Genes: 1116161.3.4421_18.peg

5. glutaminase (GLUN), EC 1.4.1.13, 1.4.7.1, 3.5.1.2, 3.5.1.38, 4.3.3.6, 6.3.4.2, 6.3.5.2, 6.3.5.4, 6.3.5.5
   L-glutamine + H2O → L-glutamate + Ammonium  (cytosol)
   Genes: 1116161.3.1996.peg or 1116161.3.918.peg

6. Glutamate Decarboxylase (GLUDC), EC 4.1.1.15
   L-glutamate + H+ → 4-Aminobutanoate + CO2  (cytosol)
   Genes: ECP030230813_RS00570 or ECP030230813_RS21215

7. glutamate dehydrogenase (NADP) (GLUDy), EC 1.4.1.4
   L-glutamate + H2O + NADP+ ⇌ 2-Oxoglutarate + H+ + NADPH + Ammonium  (cytosol)
   Genes: 1116161.3.2214_8.peg

8. L-Glutamate:NADP+ oxidoreductase (transaminating) (GLUOX), EC 1.4.1.13
   2 L-glutamate + NADP+ ⇌ 2-Oxoglutarate + L-glutamine + H+ + NADPH  (cytosol)
   Genes: (ECP030230813_RS19625 or ECP030230813_RS15910) and ECP030230813_RS19620

9. glutamate synthase (NADH2) (GLUSx), EC 1.4.1.13
   2-Oxoglutarate + L-glutamine + H+ + NADH → 2 L-glutamate + NAD+  (cytosol)
   Genes: 1116161.3.3360_2.peg or 1116161.3.364_2.peg or 1116161.3.3773_1.peg or 1116161.3.3774_2.peg

10. 1-pyrroline-5-carboxylate dehydrogenase (P5CD), EC 1.5.1.12
   1-Pyrroline-5-carboxylate + 2 H2O + NAD+ → L-glutamate + H+ + NADH  (cytosol)
   Genes: ECP030230813_RS07990

11. 1-pyrroline-5-carboxylate dehydrogenase (PUTA3), EC 1.5.1.12
   L-Glutamate 5-semialdehyde + H2O + NAD+ → L-glutamate + 2 H+ + NADH  (cytosol)
   Genes: ECP030230813_RS07990

Genes: ECP030230813_RS16335, ECP030230813_RS09555, 1116161.3.2746.peg, 1116161.3.4421_18.peg, ECP030230813_RS00570, ECP030230813_RS21215, 1116161.3.2214_8.peg, 1116161.3.1996.peg, 1116161.3.918.peg, ECP030230813_RS19625, ECP030230813_RS15910, ECP030230813_RS19620, 1116161.3.4529.peg, 1116161.3.3360_2.peg, 1116161.3.364_2.peg, 1116161.3.3773_1.peg, 1116161.3.3774_2.peg, ECP030230813_RS07990